Cardiolipin Biosynthesis CL(i-14:0/i-14:0/21:0/24:0) (PW402193)

Organism: Homo sapiens
Category: Metabolic

Description:
Cardiolipin (CL) is an important component of the inner mitochondrial membrane where it constitutes about 20% of the total lipid composition. It is essential for the optimal function of numerous enzymes that are involved in mitochondrial energy metabolism (Wikipedia). Cardiolipin biosynthesis occurs mainly in the mitochondria, but there also exists an alternative synthesis route for CDP-diacylglycerol that takes place in the endoplasmic reticulum. This second route may supplement this pathway. All membrane-localized enzymes are coloured dark green in the image. First, dihydroxyacetone phosphate (or glycerone phosphate) from glycolysis is used by the cytosolic enzyme glycerol-3-phosphate dehydrogenase [NAD(+)] to synthesize sn-glycerol 3-phosphate. Second, the mitochondrial outer membrane enzyme glycerol-3-phosphate acyltransferase esterifies an acyl-group to the sn-1 position of sn-glycerol 3-phosphate to form 1-acyl-sn-glycerol 3-phosphate (lysophosphatidic acid or LPA). Third, the enzyme 1-acyl-sn-glycerol-3-phosphate acyltransferase converts LPA into phosphatidic acid (PA or 1,2-diacyl-sn-glycerol 3-phosphate) by esterifying an acyl-group to the sn-2 position of the glycerol backbone. PA is then transferred to the inner mitochondrial membrane to continue cardiolipin synthesis. Fourth, magnesium-dependent phosphatidate cytidylyltransferase catalyzes the conversion of PA into CDP-diacylglycerol. Fifth, CDP-diacylglycerol--glycerol-3-phosphate 3-phosphatidyltransferase synthesizes phosphatidylglycerophosphate (PGP). Sixth, phosphatidylglycerophosphatase and protein-tyrosine phosphatase dephosphorylates PGP to form phosphatidylglycerol (PG). Last, cardiolipin synthase catalyzes the synthesis of cardiolipin by transferring a phosphatidyl group from a second CDP-diacylglycerol to PG. It requires a divalent metal cation cofactor.

Reactions among these elements:
1. Dihydroxyacetone phosphate + NADH => Glycerol 3-phosphate + NAD; catalysed by Glycerol-3-phosphate dehydrogenase [NAD(+)], cytoplasmic (GPD1)
2. Isotetradecanoyl-CoA + Glycerol 3-phosphate => Coenzyme A + LysoPA(i-14:0/0:0); catalysed by Glycerol-3-phosphate acyltransferase (GPAM)
3. LysoPA(i-14:0/0:0) + Isotetradecanoyl-CoA => PA(i-14:0/i-14:0) + Coenzyme A; catalysed by 1-Acyl-sn-glycerol-3-phosphate acyltransferase epsilon (AGPAT5)
4. Cytidine triphosphate + PA(i-14:0/i-14:0) => Pyrophosphate + CDP-DG(i-14:0/i-14:0); catalysed by Phosphatidate cytidylyltransferase 2 (CDS2)
5. CDP-DG(i-14:0/i-14:0) + Glycerol 3-phosphate => PGP(i-14:0/i-14:0) + Cytidine monophosphate; catalysed by CDP-diacylglycerol--glycerol-3-phosphate 3-phosphatidyltransferase, mitochondrial (PGS1)

Proteins:
Glycerol-3-phosphate dehydrogenase [NAD(+)], cytoplasmic (GPD1, P21695); 1-Acyl-sn-glycerol-3-phosphate acyltransferase epsilon (AGPAT5, Q9NUQ2); Phosphatidate cytidylyltransferase 2 (CDS2, O95674); CDP-diacylglycerol--glycerol-3-phosphate 3-phosphatidyltransferase, mitochondrial (PGS1, Q32NB8); Phosphatidylglycerophosphatase and protein-tyrosine phosphatase 1 (PTPMT1, Q8WUK0); Cardiolipin synthase (CRLS1, Q9UJA2); Glycerol-3-phosphate acyltransferase

Genes in the diagram:
GPAM

Metabolites:
CDP-DG(i-14:0/i-14:0); Coenzyme A; Cytidine monophosphate; Cytidine triphosphate; Dihydroxyacetone phosphate; Glycerol 3-phosphate; Hydrogen Ion; Isotetradecanoyl-CoA; LysoPA(i-14:0/0:0); NAD; NADH; PA(i-14:0/i-14:0); PG(16:0/16:0); PGP(i-14:0/i-14:0); Phosphate; Pyrophosphate; Water

References:
PMID 16678169, PMID 21173190, PMID 22409430, PMID 16460752